Tetrahydrobiopterin metabolism in Bacillus cereus BDRD ST24
Subsystem of AGORA2 Bacillus cereus BDRD ST24, a genome-scale metabolic model of Bacillus cereus BDRD ST24, version 2.01. It holds 5 reactions and 8 genes.

1. GTP Cyclohydrolase I, EC 3.5.4.16
   GTP + H2O -> 7,8-dihydroneopterin 3-triphosphate(4-) + Formate + H+  (cytosol)
   Genes: 526974.3.2018_1.peg

2. 6-Pyruvoyltetrahydropterin Synthase, EC 4.2.3.12
   7,8-dihydroneopterin 3-triphosphate(4-) -> 6-pyruvoyl-5,6,7,8-tetrahydropterin + triphosphate(5-)  (cytosol)
   Genes: WP_000368414.1

3. Tetrahydrobiopterin-4A-Carbinolamine Dehydratase
   4a-hydroxytetrahydrobiopterin -> 6,7-dihydrobiopterin + H2O  (cytosol)
   Genes: WP_000979538.1 or BCERE0012_RS20960

4. 6, 7-Dihydropteridine Reductase, EC 1.5.1.34
   6,7-dihydrobiopterin + H+ + NADH -> NAD+ + 5,6,7,8-tetrahydrobiopterin  (cytosol)
   Genes: BCERE0012_RS16020 or BCERE0012_RS14430 or WP_002164453.1 or WP_002025921.1

5. NADPH:6, 7-Dihydropteridine Oxidoreductase Ec:1.5.1.34
   6,7-dihydrobiopterin + H+ + NADPH -> NADP+ + 5,6,7,8-tetrahydrobiopterin  (cytosol)
   Genes: BCERE0012_RS14430 or BCERE0012_RS16020 or WP_002025921.1 or WP_002164453.1

Genes: BCERE0012_RS16020, BCERE0012_RS14430, WP_002164453.1, WP_002025921.1, 526974.3.2018_1.peg, WP_000368414.1, WP_000979538.1, BCERE0012_RS20960